One subsystem of 1_base (AuReMe/MeneVal), a genome-scale metabolic model of an organism or community that the file does not name: 5 reactions and 17 genes.

1. Acetate kinase
   ATP + acetate <=> ADP + acetyl phosphate  (cytosol)
   Genes: (c4530) or (c2838)

2. Guanine deaminase
   H+ + H2O + guanine => ammonium + xanthine  (cytosol)
   Genes: c3461

3. 5,10-Methenyltetrahydrofolate 5-hydrolase(decyclizing)
   a 5,10-methenyltetrahydrofolate + H2O <=> an N10-formyltetrahydrofolate + H+  (cytosol)
   Genes: c0645

4. Formyltetrahydrofolate deformylase
   an N10-formyltetrahydrofolate + H2O => a tetrahydrofolate + formate + H+  (cytosol)
   Genes: c1696

5. Formate:NAD+ oxidoreductase
   formate + NAD+ <=> CO2 + NADH  (cytosol)
   Genes: (c5623) or (c5625) or (c5624) or (c1115) or (c4394) or (c1906) or (c4843) or (c1930) or (c1042) or (c4847) or (c1907) or (c4842)

Genes: c5623, c5625, c5624, c1115, c4394, c1906, c4843, c1930, c1042, c4847, c1907, c4842, c4530, c2838, c1696, c3461, c0645

Subsystem: purine nucleobases degradation I (anaerobic)